Chlorocyclohexane and chlorobenzene degradation in Noviherbaspirillum massiliense JC206
Subsystem of 1095769.4 (emmamglass/ProbioticsAndWomensHealth), a genome-scale metabolic model of Noviherbaspirillum massiliense JC206. It holds 11 reactions and 9 genes.
The model file names no subsystems; reactions are grouped by the subsystem or pathway that their identifiers have in BiGG, VMH, KEGG or MetaCyc, so a group may be only a fragment of its pathway.
The model names genes by KEGG entries, such as nok:FAY22_21675. These are probably homologs, not this organism's own genes.

1. 4-carboxymethylenebut-2-en-4-olide lactonohydrolase (rxn38509_c), EC 3.1.1.45
   trans-4-Carboxymethylenebut-2-en-4-olide + H2O ⇌ Maleylacetate + H+  (cytosol)
   Genes: nok:FAY22_21675 or mtai:Mtai_v1c03880 or stri:C7M71_003025 or rta:Rta_03090

2. 4-Carboxymethylenebut-2-en-4-olide lactonohydrolase (rxn38059_c), EC 3.1.1.45
   4-Carboxymethylenebut-2-en-4-olide + H2O ⇌ H+ + Maleylacetate  (cytosol)
   Genes: nok:FAY22_21675 or mtai:Mtai_v1c03880 or stri:C7M71_003025 or rta:Rta_03090

3. 4-carboxymethylenebut-2-en-4-olide lactonohydrolase (rxn04650_c), EC 3.1.1.45
   2,5-Dichloro-carboxymethylenebut-2-en-4-olide + H2O → 2,5-Dichloro-4-oxohex-2-enedioate + H+  (cytosol)
   Genes: nok:FAY22_21675 or mtai:Mtai_v1c03880 or stri:C7M71_003025 or rta:Rta_03090

4. 2,3,5-trichlorodienelactone lactonohydrolase (rxn15998_c), EC 3.1.1.45
   2,3,5-Trichlorodienelactone + H2O → 2,3,5-Trichloromaleylacetate + H+  (cytosol)
   Genes: nok:FAY22_21675 or mtai:Mtai_v1c03880 or stri:C7M71_003025 or rta:Rta_03090

5. Protoanemonin lactonohydrolase (rxn03800_c), EC 3.1.1.45
   Protoanemonin + H2O ⇌ cis-Acetylacrylate + H+  (cytosol)
   Genes: nok:FAY22_21675 or mtai:Mtai_v1c03880 or stri:C7M71_003025 or rta:Rta_03090

6. 1,3,4,6-Tetrachloro-1,4-cyclohexadiene chlorohydrolase (rxn20040_c), EC 3.8.1.5
   1,3,4,6-Tetrachloro-1,4-cyclohexadiene + H2O ⇌ H+ + Cl- + 2,4,5-Trichloro-2,5-cyclohexadiene-1-ol  (cytosol)
   Genes: dia:Dtpsy_1592

7. LINB2-RXN (rxn20041_c), EC 3.8.1.5
   2,4,5-Trichloro-2,5-cyclohexadiene-1-ol + H2O ⇌ Cl- + 2,5-Dichloro-2,5-cyclohexadiene-1,4-diol + H+  (cytosol)
   Genes: dia:Dtpsy_1592

8. beta-hexachlorocyclohexane halidohydrolase (rxn07484_c), EC 3.8.1.5
   beta-BHC + H2O ⇌ beta-2,3,4,5,6-Pentachlorocyclohexanol + H+ + Cl-  (cytosol)
   Genes: dia:Dtpsy_1592

9. beta-2,3,4,5,6-Pentachlorocyclohexanol halidohydrolase (rxn07485_c), EC 3.8.1.5
   H2O + beta-2,3,4,5,6-Pentachlorocyclohexanol ⇌ beta-2,3,5,6-Tetrachloro-1,4-cyclohexanediol + H+ + Cl-  (cytosol)
   Genes: dia:Dtpsy_1592

10. Chloroacetic acid halidohydrolase (rxn03599_c), EC 3.8.1.2, 3.8.1.3
   H2O + Chloroacetic acid ⇌ H+ + Cl- + Glycolate  (cytosol)
   Genes: upi:EJG51_000545 or nal:B005_5109 or bid:Bind_0971

11. rxn03706 (rxn03706_c), EC 1.13.11.2
   4-Chlorocatechol + O2 → 5-Chloro-2-hydroxymuconic semialdehyde + H+  (cytosol)
   Genes: fam:OYT1_ch0909